Pathway: Phenylalanine, tyrosine and tryptophan biosynthesis - Synechococcus elongatus PCC6301
KEGG pathway syc00400
Organism: Synechococcus elongatus PCC6301 (Prokaryotes > Bacteria > Cyanobacteriota > Synechococcus)
Genes are placed on KEGG's reference pathway by orthology. The organism may not use every step.
Class: Metabolism > Amino acid metabolism

## Tryptophan biosynthesis, chorismate => tryptophan (module M00023, complete in this genome)
1. Chorismate => Anthranilate. Chorismate + Ammonia <=> Anthranilate + Pyruvate + H2O (R00985, EC 4.1.3.27). Catalysed by anthranilate synthase component I: trpE (syc0542_c); anthranilate synthase component II: trpG (syc1115_d). Alternatively: Chorismate + L-Glutamine <=> Anthranilate + Pyruvate + L-Glutamate (R00986, EC 4.1.3.27). Catalysed by anthranilate synthase component I: trpE; anthranilate synthase component II: trpG.
2. Anthranilate <=> N-(5-Phospho-D-ribosyl)anthranilate. N-(5-Phospho-D-ribosyl)anthranilate + Diphosphate <=> Anthranilate + 5-Phospho-alpha-D-ribose 1-diphosphate (R01073, EC 2.4.2.18). Catalysed by anthranilate phosphoribosyltransferase: trpD (syc1969_d).
3. N-(5-Phospho-D-ribosyl)anthranilate <=> 1-(2-Carboxyphenylamino)-1-deoxy-D-ribulose 5-phosphate (R03509, EC 5.3.1.24). Catalysed by phosphoribosylanthranilate isomerase: trpF (syc1108_c).
4. 1-(2-Carboxyphenylamino)-1-deoxy-D-ribulose 5-phosphate <=> Indoleglycerol phosphate. 1-(2-Carboxyphenylamino)-1-deoxy-D-ribulose 5-phosphate <=> Indoleglycerol phosphate + CO2 + H2O (R03508, EC 4.1.1.48). Catalysed by indole-3-glycerol phosphate synthase: trpC (syc0353_d).
5. Indoleglycerol phosphate <=> L-Tryptophan. L-Serine + Indoleglycerol phosphate <=> L-Tryptophan + D-Glyceraldehyde 3-phosphate + H2O (R02722, EC 4.2.1.20). Catalysed by tryptophan synthase alpha chain: trpA (syc1106_d); tryptophan synthase beta chain: trpB (syc1948_c).

## Shikimate pathway, phosphoenolpyruvate + erythrose-4P => chorismate (module M00022, partly present)
1. Phosphoenolpyruvate + D-Erythrose 4-phosphate => 2-Dehydro-3-deoxy-D-arabino-heptonate 7-phosphate. Phosphoenolpyruvate + D-Erythrose 4-phosphate + H2O <=> 2-Dehydro-3-deoxy-D-arabino-heptonate 7-phosphate + Orthophosphate (R01826, EC 2.5.1.54). Catalysed by 3-deoxy-7-phosphoheptulonate synthase: aroF (syc1605_c).
2. 2-Dehydro-3-deoxy-D-arabino-heptonate 7-phosphate => 3-Dehydroquinate. 2-Dehydro-3-deoxy-D-arabino-heptonate 7-phosphate <=> 3-Dehydroquinate + Orthophosphate (R03083, EC 4.2.3.4). Catalysed by 3-dehydroquinate synthase: syc0996_d.
3. 3-Dehydroquinate <=> 3-Dehydroshikimate. 3-Dehydroquinate <=> 3-Dehydroshikimate + H2O (R03084, EC 4.2.1.10). Catalysed by 3-dehydroquinate dehydratase II: aroQ (syc0627_d).
4. 3-Dehydroshikimate <=> Shikimate. Reaction R02413. No gene is listed for this step.
5. Shikimate => Shikimate 3-phosphate. ATP + Shikimate <=> ADP + Shikimate 3-phosphate (R02412, EC 2.7.1.71). Catalysed by shikimate kinase: aroK (syc0646_d).
6. Shikimate 3-phosphate <=> 5-O-(1-Carboxyvinyl)-3-phosphoshikimate. Phosphoenolpyruvate + Shikimate 3-phosphate <=> Orthophosphate + 5-O-(1-Carboxyvinyl)-3-phosphoshikimate (R03460, EC 2.5.1.19). Catalysed by 3-phosphoshikimate 1-carboxyvinyltransferase: aroA (syc1281_d).
7. 5-O-(1-Carboxyvinyl)-3-phosphoshikimate => Chorismate. 5-O-(1-Carboxyvinyl)-3-phosphoshikimate <=> Chorismate + Orthophosphate (R01714, EC 4.2.3.5). Catalysed by chorismate synthase: aroC (syc1300_c).

## Phenylalanine biosynthesis, chorismate => phenylpyruvate => phenylalanine (module M00024, partly present)
1. Chorismate <=> Prephenate (R01715, EC 5.4.99.5). Catalysed by chorismate mutase: aroH (syc2179_d).
2. Prephenate => Phenylpyruvate. Prephenate <=> Phenylpyruvate + H2O + CO2 (R01373, EC 4.2.1.51). Catalysed by prephenate dehydratase: pheA (syc0659_c).
3. Phenylpyruvate <=> L-Phenylalanine. L-Phenylalanine + 2-Oxoglutarate <=> Phenylpyruvate + L-Glutamate (R00694, EC 2.6.1.1, 2.6.1.9). Catalysed by aspartate aminotransferase: aspC (syc1565_c); histidinol-phosphate aminotransferase: hisC (syc0516_c).

## Further reactions
  3-(4-Hydroxyphenyl)pyruvate <=> L-Tyrosine. L-Tyrosine + 2-Oxoglutarate <=> 3-(4-Hydroxyphenyl)pyruvate + L-Glutamate (R00734, EC 2.6.1.1, 2.6.1.9). Catalysed by aspartate aminotransferase: aspC; histidinol-phosphate aminotransferase: hisC.
  L-Arogenate => L-Tyrosine. L-Arogenate + NADP+ <=> L-Tyrosine + CO2 + NADPH + H+ (R00733, EC 1.3.1.78). Catalysed by arogenate dehydrogenase (NADP+): tyrA (syc0868_c).
  L-Arogenate => L-Phenylalanine. L-Arogenate <=> L-Phenylalanine + H2O + CO2 (R00691, EC 4.2.1.51). Catalysed by prephenate dehydratase: pheA.
  Indoleglycerol phosphate <=> Indole. Indoleglycerol phosphate <=> Indole + D-Glyceraldehyde 3-phosphate (R02340, EC 4.2.1.20). Catalysed by tryptophan synthase alpha chain: trpA; tryptophan synthase beta chain: trpB.
  Indole => L-Tryptophan. L-Serine + Indole <=> L-Tryptophan + H2O (R00674, EC 4.2.1.20). Catalysed by tryptophan synthase alpha chain: trpA; tryptophan synthase beta chain: trpB.

## Modules complete in this genome
  Tryptophan biosynthesis, chorismate => tryptophan (M00023)
